One subsystem of Path2Models BMID000000141429, a genome-scale metabolic model of Lactobacillus reuteri (strain DSM 20016): 15 reactions and 32 genes.
The model assigns no subsystems; reactions are grouped by the KEGG pathway of their KEGG reaction, so a group may be only a fragment of its pathway. Arrows are two-way because the pipeline did not curate directions.

- 3-phospho-D-glycerate ⇌ 2-phospho-D-glycerate in the intracellular. 2-Phospho-D-glycerate 2,3-phosphomutase (EC 5.4.2.1, 5.4.2.4), encoded by Lreu_0146 or Lreu_0239 or Lreu_0291 or Lreu_0606 or Lreu_1025 or Lreu_1627 or Lreu_1730 or Lreu_1837 or MetaCyc_GC7Y_244_MONOMER or MetaCyc_GC7Y_653_MONOMER or MetaCyc_GC7Y_1710_MONOMER or MetaCyc_GC7Y_1813_MONOMER or MetaCyc_GC7Y_1920_MONOMER or MetaCyc_GC7Y_146_MONOMER or MetaCyc_GC7Y_305_MONOMER.
- H(+) + 3-phospho-D-glycerate + ADP ⇌ D-glycerate + ATP in the intracellular. ATP:(R)-glycerate 3-phosphotransferase (EC 2.7.1.31), encoded by Lreu_0622 or MetaCyc_GC7Y_668_MONOMER.
- ATP + L-aspartate(1-) ⇌ 4-phosphonato-L-aspartic acid(2-) + ADP in the intracellular. ATP:L-aspartate 4-phosphotransferase (EC 2.7.2.4), encoded by Lreu_0611 or MetaCyc_GC7Y_658_MONOMER.
- H(+) + 4-phosphonato-L-aspartic acid(2-) + NADPH ⇌ L-aspartate 4-semialdehyde + NADP(+) + phosphate in the intracellular. L-Aspartate-4-semialdehyde:NADP+ oxidoreductase (phosphorylating) (EC 1.2.1.11), encoded by Lreu_0618 or MetaCyc_GC7Y_665_MONOMER.
- H(+) + L-aspartate 4-semialdehyde + NADPH ⇌ L-homoserine zwitterion + NADP(+) in the intracellular. L-homoserine:NADP+ oxidoreductase (EC 1.1.1.3), encoded by MetaCyc_GC7Y_658_MONOMER.
- H(+) + NADH(2-) + lipoylprotein ⇌ dihydrolipoylprotein + NAD(+) in the intracellular. dihydrolipoylprotein:NAD+ oxidoreductase (EC 1.8.1.4), encoded by Lreu_0634.
- NH4(+) + dihydrolipoylprotein + (6R)-5,10-methylenetetrahydrofolate ⇌ (6S)-5,6,7,8-tetrahydrofolate + S(8)-aminomethyldihydrolipoylprotein in the intracellular. S-aminomethyldihydrolipoylprotein:(6S)-tetrahydrofolate aminomethyltransferase (ammonia-forming) (EC 2.1.2.10), encoded by Lreu_0455.
- (6R)-5,10-methylenetetrahydrofolate + H2O + glycine ⇌ L-serine + (6S)-5,6,7,8-tetrahydrofolate in the intracellular. 5,10-Methylenetetrahydrofolate:glycine hydroxymethyltransferase (EC 2.1.2.1), encoded by Lreu_0455 or MetaCyc_GC7Y_473_MONOMER.
- NH4(+) + pyruvate ⇌ L-serine in the intracellular. L-serine ammonia-lyase (EC 4.2.1.13, 4.3.1.15, 4.3.1.17, 4.3.1.19), encoded by Lreu_1073 or Lreu_1074 or MetaCyc_GC7Y_1133_MONOMER or MetaCyc_GC7Y_1134_MONOMER.
- L-serine + glyoxylate ⇌ glycine + 3-hydroxypyruvate in the intracellular. L-Serine:glyoxylate aminotransferase (EC 2.6.1.45), encoded by Lreu_0455.
- H2O + L-cystathionine dizwitterion ⇌ homocysteine zwitterion + L-serine in the intracellular. L-serine hydro-lyase (adding homocysteine; L-cystathionine-forming) (EC 4.2.1.22), encoded by MetaCyc_GC7Y_1636_MONOMER.
- homocysteine zwitterion + betaine ⇌ N,N-dimethylglycine zwitterion + L-methionine zwitterion in the intracellular. Trimethylaminoacetate:L-homosysteine S-methyltransferase (EC 2.1.1.5), encoded by Lreu_1042.
- 2 H(+) + NADH(2-) + L-2-amino-3-oxobutanoate ⇌ L-threonine zwitterion + NAD(+) in the intracellular. L-threonine:NAD+ oxidoreductase (EC 1.1.1.103), encoded by MetaCyc_GC7Y_1943_MONOMER.
- H2O + L-cystathionine dizwitterion ⇌ NH4(+) + 2-oxobutanoate + L-cysteine zwitterion in the intracellular. L-cystathionine cysteine-lyase (deaminating; 2-oxobutanoate-forming) (EC 4.4.1.1), encoded by MetaCyc_GC7Y_307_MONOMER.
- NH4(+) + hydrogen peroxide + methylglyoxal ⇌ ammonioacetone + H2O + dioxygen in the intracellular. aminoacetone:oxygen oxidoreductase(deaminating) (EC 1.4.3.21, 1.4.3.4), no gene assigned.

Subsystem: Glycine, serine and threonine metabolism